Transport, Endoplasmic Reticular in Saccharomyces cerevisiae S288C
Subsystem of 160422_test (tlawrence3/Tasmanian-Devil), a genome-scale metabolic model of Saccharomyces cerevisiae S288C. It holds 10 reactions.
The model file names no subsystems; reactions are grouped by the subsystem or pathway that their identifiers have in BiGG, VMH, KEGG or MetaCyc, so a group may be only a fragment of its pathway.

1. 6 phospho D glucono 1 5 lactone endoplasmic reticular transport via diffusion (R_6PGLter)
   6 phospho D glucono 1 5 lactone [cytosol] <-> 6 phospho D glucono 1 5 lactone [endoplasmic reticulum]

2. Dolichol phosphate endoplasmic reticular transport via proton symport (R_DOLPt2er)
   Dolichol_phosphate [cytosol] + H [cytosol] <-> Dolichol_phosphate [endoplasmic reticulum] + H [endoplasmic reticulum]

3. Ergosterol endoplasmic reticular transport (R_ERGSTter)
   Ergosterol [endoplasmic reticulum] <-> Ergosterol [cytosol]

4. Ergosta 5 6 22 24  28  tetraen 3beta ol endoplamic reticular transport (R_ERGTETROLter)
   Ergosta 5 7 22 24 28 tetraen 3beta ol [cytosol] <-> Ergosta 5 7 22 24 28 tetraen 3beta ol [endoplasmic reticulum]

5. Glucose 6 phosphate endoplasmic reticular transport via diffusion (R_G6Pter)
   D Glucose 6 phosphate [cytosol] <-> D Glucose 6 phosphate [endoplasmic reticulum]

6. H2O endoplasmic reticulum transport (R_H2Oter)
   H2O [cytosol] <-> H2O [endoplasmic reticulum]

7. Mannan endoplasmic reticulum transport via diffusion (R_MANNANter)
   Mannan [cytosol] <-> Mannan [endoplasmic reticulum]

8. O2  transport  endoplasmic reticulum (R_O2ter)
   O2 [cytosol] <-> O2 [endoplasmic reticulum]

9. Squalene 2 3 epoxide endoplamic reticular transport (R_SQ23EPXter)
   S Squalene 2 3 epoxide [endoplasmic reticulum] <-> S Squalene 2 3 epoxide [cytosol]

10. Squalene endoplamic reticular transport (R_SQLter)
   Squalene [cytosol] <-> Squalene [endoplasmic reticulum]